bsubtilis (hollowjellyfish0405/GEM-Analysis-gapseq-AlphaGEM-Zebrafish): palmitate biosynthesis I (type I fatty acid synthase)
Organism: an organism or community that the file does not name
40 reactions and 26 genes.

1. Butyryl-[acyl-carrier protein]:malonyl-CoA C-acyltransferase(decarboxylating, oxoacyl- and enoyl-reducing) (rxn05322_c0), EC 2.3.1.86
   H+ + NADH + But-2-enoyl-[acyl-carrier protein] => NAD + Butyryl-ACP  (cytosol)
   Genes: sp_O07610_O07610 or sp_O31826_O31826 or sp_P23971_P23971 or sp_P94547_P94547 or sp_P96575_P96575 or sp_P54616_P54616

2. butyryl-[acyl-carrier protein]:malonyl-[acyl-carrier-protein] C-acyltransferase (decarboxylating) (rxn05346_c0), EC 2.3.1.180
   H+ + Butyryl-ACP + Malonyl-acyl-carrierprotein- => CO2 + 3-Oxohexanoyl-[acp] + ACP  (cytosol)
   Genes: sp_O07610_O07610 or sp_O31826_O31826 or sp_P23971_P23971 or sp_P94547_P94547 or sp_P96575_P96575 or sp_O07600_O07600 or sp_O34340_O34340 or sp_O34746_O34746

3. (3R)-3-Hydroxyhexanoyl-[acyl-carrier-protein]:NADP+ oxidoreductase (rxn05337_c0), EC 2.3.1.86
   NADP + D-3-Hydroxyhexanoyl-[acp] <=> H+ + NADPH + 3-Oxohexanoyl-[acp]  (cytosol)
   Genes: sp_O07610_O07610 or sp_O31826_O31826 or sp_P23971_P23971 or sp_P94547_P94547 or sp_P96575_P96575 or sp_P51831_P51831

4. acetyl-CoA:[acyl-carrier-protein] S-acetyltransferase (rxn05349_c0), EC 2.3.1.38
   Acetyl-CoA + ACP <=> CoA + Acetyl-ACP  (cytosol)
   Genes: ((sp_O07610_O07610 or sp_O31826_O31826 or sp_P23971_P23971 or sp_P94547_P94547 or sp_P96575_P96575) and (sp_O31782_O31782 or sp_O31827_O31827 or sp_P40806_P40806 or sp_Q08787_Q08787) and (sp_P27206_P27206 or sp_P39845_P39845 or sp_P39846_P39846 or sp_P39847_P39847 or sp_P45745_P45745 or sp_P94459_P94459 or sp_Q04747_Q04747)) or sp_O07600_O07600 or sp_O34746_O34746

5. Acyl-[acyl-carrier-protein]:malonyl-[acyl-carrier-protein] C-acyltransferase (decarboxylating) (rxn05347_c0), EC 2.3.1.180
   H+ + Malonyl-acyl-carrierprotein- + Acetyl-ACP => CO2 + Acetoacetyl-ACP + ACP  (cytosol)
   Genes: sp_O07610_O07610 or sp_O31826_O31826 or sp_P23971_P23971 or sp_P94547_P94547 or sp_P96575_P96575 or sp_O07600_O07600 or sp_O34340_O34340 or sp_O34746_O34746

6. (3R)-3-Hydroxybutanoyl-[acyl-carrier protein]:NADP+ oxidoreductase (rxn05339_c0), EC 2.3.1.86
   NADP + (R)-3-Hydroxybutanoyl-[acyl-carrier protein] <=> H+ + NADPH + Acetoacetyl-ACP  (cytosol)
   Genes: sp_O07610_O07610 or sp_O31826_O31826 or sp_P23971_P23971 or sp_P94547_P94547 or sp_P96575_P96575 or sp_P51831_P51831

7. Malonyl-CoA:[acyl-carrier-protein] S-malonyltransferase (rxn05465_c0), EC 2.3.1.39
   Malonyl-CoA + ACP => CoA + Malonyl-acyl-carrierprotein-  (cytosol)
   Genes: sp_O07610_O07610 or sp_O31826_O31826 or sp_P23971_P23971 or sp_P94547_P94547 or sp_P96575_P96575 or sp_O34787_O34787 or sp_O34825_O34825

8. Octanoyl-[acyl-carrier protein]:malonyl-[acyl-carrier-protein] C-acyltransferase (decarboxylating) (rxn05343_c0), EC 2.3.1.180
   H+ + Octanoyl-ACP + Malonyl-acyl-carrierprotein- => CO2 + 3-oxodecanoyl-acp + ACP  (cytosol)
   Genes: sp_O07610_O07610 or sp_O31826_O31826 or sp_P23971_P23971 or sp_P94547_P94547 or sp_P96575_P96575 or sp_O07600_O07600 or sp_O34340_O34340 or sp_O34746_O34746

9. (3R)-3-Hydroxydecanoyl-[acyl-carrier-protein]:NADP+ oxidoreductase (rxn05338_c0), EC 2.3.1.86
   H+ + NADPH + 3-oxodecanoyl-acp => NADP + (R)-3-Hydroxydecanoyl-[acyl-carrier protein]  (cytosol)
   Genes: sp_O07610_O07610 or sp_O31826_O31826 or sp_P23971_P23971 or sp_P94547_P94547 or sp_P96575_P96575 or sp_P51831_P51831

10. (3R)-3-Hydroxybutanoyl-[acyl-carrier-protein] hydro-lyase (rxn05333_c0), EC 2.3.1.86
   (R)-3-Hydroxydecanoyl-[acyl-carrier protein] <=> H2O + (2E)-Decenoyl-[acp]  (cytosol)
   Genes: sp_O07610_O07610 or sp_O31826_O31826 or sp_P23971_P23971 or sp_P94547_P94547 or sp_P96575_P96575 or sp_P94584_P94584

11. Decanoyl-[acyl-carrier protein]:malonyl-CoA C-acyltransferase(decarboxylating, oxoacyl- and enoyl-reducing) (rxn05327_c0), EC 2.3.1.86
   H+ + NADH + (2E)-Decenoyl-[acp] => NAD + Decanoyl-ACP  (cytosol)
   Genes: sp_O07610_O07610 or sp_O31826_O31826 or sp_P23971_P23971 or sp_P94547_P94547 or sp_P96575_P96575 or sp_P54616_P54616

12. Decanoyl-[acyl-carrier protein]:malonyl-[acyl-carrier-protein] C-acyltransferase (decarboxylating) (rxn05348_c0), EC 2.3.1.180
   H+ + Decanoyl-ACP + Malonyl-acyl-carrierprotein- => CO2 + 3-oxododecanoyl-acp + ACP  (cytosol)
   Genes: sp_O07610_O07610 or sp_O31826_O31826 or sp_P23971_P23971 or sp_P94547_P94547 or sp_P96575_P96575 or sp_O07600_O07600 or sp_O34340_O34340 or sp_O34746_O34746

13. (3R)-3-Hydroxydodecanoyl-[acyl-carrier-protein]:NADP+ oxidoreductase (rxn05340_c0), EC 2.3.1.86
   NADP + D-3-Hydroxydodecanoyl-[acp] <=> H+ + NADPH + 3-oxododecanoyl-acp  (cytosol)
   Genes: sp_O07610_O07610 or sp_O31826_O31826 or sp_P23971_P23971 or sp_P94547_P94547 or sp_P96575_P96575 or sp_P51831_P51831

14. fatty-acyl-ACP hydrolase (rxn08433_c0), EC 3.1.2.14
   H2O + Decanoyl-ACP => H+ + ACP + Decanoate  (cytosol)

15. Decanoyl-[acyl-carrier protein]:malonyl-CoA C-acyltransferase(decarboxylating, oxoacyl- and enoyl-reducing and thioester-hydrolysing) (rxn05356_c0), EC 1.3.1.104, 1.3.1.10
   H+ + NADPH + (2E)-Decenoyl-[acp] => NADP + Decanoyl-ACP  (cytosol)
   Genes: sp_O07610_O07610 or sp_O31826_O31826 or sp_P23971_P23971 or sp_P94547_P94547 or sp_P96575_P96575 or sp_P54616_P54616 or sp_P71079_P71079

16. Tetradecanoyl-[acyl-carrier protein]:malonyl-[acyl-carrier-protein] C-acyltransferase (decarboxylating) (rxn05344_c0), EC 2.3.1.180
   H+ + Myristoyl-ACP + Malonyl-acyl-carrierprotein- => CO2 + 3-oxohexadecanoyl-acp + ACP  (cytosol)
   Genes: sp_O07610_O07610 or sp_O31826_O31826 or sp_P23971_P23971 or sp_P94547_P94547 or sp_P96575_P96575 or sp_O07600_O07600 or sp_O34340_O34340 or sp_O34746_O34746

17. (3R)-3-Hydroxypalmitoyl-[acyl-carrier-protein]:NADP+ oxidoreductase (rxn05336_c0), EC 2.3.1.86
   NADP + R-3-hydroxypalmitoyl-acyl-carrierprotein- <=> H+ + NADPH + 3-oxohexadecanoyl-acp  (cytosol)
   Genes: sp_O07610_O07610 or sp_O31826_O31826 or sp_P23971_P23971 or sp_P94547_P94547 or sp_P96575_P96575 or sp_P51831_P51831

18. dodecanoyl-[acyl-carrier-protein]:malonyl-[acyl-carrier-protein] C-acyltransferase (decarboxylating) (rxn05345_c0), EC 2.3.1.180
   H+ + Dodecanoyl-ACP + Malonyl-acyl-carrierprotein- => CO2 + 3-oxotetradecanoyl-acp + ACP  (cytosol)
   Genes: sp_O07610_O07610 or sp_O31826_O31826 or sp_P23971_P23971 or sp_P94547_P94547 or sp_P96575_P96575 or sp_O07600_O07600 or sp_O34340_O34340 or sp_O34746_O34746

19. (3R)-3-Hydroxytetradecanoyl-[acyl-carrier-protein]:NADP+ oxidoreductase (rxn05342_c0), EC 2.3.1.86
   NADP + HMA <=> H+ + NADPH + 3-oxotetradecanoyl-acp  (cytosol)
   Genes: sp_O07610_O07610 or sp_O31826_O31826 or sp_P23971_P23971 or sp_P94547_P94547 or sp_P96575_P96575 or sp_P51831_P51831

20. hexanoyl-[acyl-carrier protein]:malonyl-[acyl-carrier-protein] C-acyltransferase (decarboxylating) (rxn05350_c0), EC 2.3.1.180
   H+ + Hexanoyl-ACP + Malonyl-acyl-carrierprotein- => CO2 + 3-oxooctanoyl-acp + ACP  (cytosol)
   Genes: sp_O07610_O07610 or sp_O31826_O31826 or sp_P23971_P23971 or sp_P94547_P94547 or sp_P96575_P96575 or sp_O07600_O07600 or sp_O34340_O34340 or sp_O34746_O34746

21. (3R)-3-Hydroxyoctanoyl-[acyl-carrier-protein]:NADP+ oxidoreductase (rxn05341_c0), EC 2.3.1.86
   NADP + (R)-3-Hydroxyoctanoyl-[acyl-carrier protein] <=> H+ + NADPH + 3-oxooctanoyl-acp  (cytosol)
   Genes: sp_O07610_O07610 or sp_O31826_O31826 or sp_P23971_P23971 or sp_P94547_P94547 or sp_P96575_P96575 or sp_P51831_P51831

22. Dodecanoyl-[acyl-carrier protein]:malonyl-CoA C-acyltransferase(decarboxylating, oxoacyl- and enoyl-reducing) (rxn05324_c0), EC 2.3.1.86
   H+ + NADH + (2E)-Dodecenoyl-[acp] => NAD + Dodecanoyl-ACP  (cytosol)
   Genes: sp_O07610_O07610 or sp_O31826_O31826 or sp_P23971_P23971 or sp_P94547_P94547 or sp_P96575_P96575 or sp_P54616_P54616

23. Dodecanoyl-[acyl-carrier-protein] hydrolase (rxn06556_c0), EC 3.1.2.21
   H2O + Dodecanoyl-ACP => H+ + ACP + ddca  (cytosol)
   Genes: sp_O32220_O32220

24. (3R)-3-Hydroxybutanoyl-[acyl-carrier-protein] hydro-lyase (rxn05330_c0), EC 2.3.1.86
   D-3-Hydroxyhexanoyl-[acp] <=> H2O + (2E)-Hexenoyl-[acp]  (cytosol)
   Genes: sp_O07610_O07610 or sp_O31826_O31826 or sp_P23971_P23971 or sp_P94547_P94547 or sp_P96575_P96575 or sp_P94584_P94584

25. Hexanoyl-[acyl-carrier protein]:malonyl-CoA C-acyltransferase(decarboxylating, oxoacyl- and enoyl-reducing) (rxn05326_c0), EC 2.3.1.86
   H+ + NADH + (2E)-Hexenoyl-[acp] => NAD + Hexanoyl-ACP  (cytosol)
   Genes: sp_O07610_O07610 or sp_O31826_O31826 or sp_P23971_P23971 or sp_P94547_P94547 or sp_P96575_P96575 or sp_P54616_P54616

26. Hexanoyl-[acyl-carrier protein]:oxoacyl- and enoyl-reducing and thioester-hydrolysing) (rxn05357_c0), EC 1.3.1.104, 1.3.1.10, 1.3.1.39
   H+ + NADPH + (2E)-Hexenoyl-[acp] => NADP + Hexanoyl-ACP  (cytosol)
   Genes: sp_O07610_O07610 or sp_O31826_O31826 or sp_P23971_P23971 or sp_P94547_P94547 or sp_P96575_P96575 or sp_P54616_P54616 or sp_P71079_P71079

27. (3R)-3-Hydroxypalmitoyl-[acyl-carrier-protein] hydro-lyase (rxn05332_c0), EC 2.3.1.86
   R-3-hydroxypalmitoyl-acyl-carrierprotein- <=> H2O + (2E)-Hexadecenoyl-[acp]  (cytosol)
   Genes: sp_O07610_O07610 or sp_O31826_O31826 or sp_P23971_P23971 or sp_P94547_P94547 or sp_P96575_P96575 or sp_P94584_P94584

28. Hexadecanoyl-[acyl-carrier protein]:malonyl-CoA C-acyltransferase(decarboxylating, oxoacyl- and enoyl-reducing) (rxn05328_c0), EC 2.3.1.86
   H+ + NADH + (2E)-Hexadecenoyl-[acp] => NAD + hexadecanoyl-acp  (cytosol)
   Genes: sp_O07610_O07610 or sp_O31826_O31826 or sp_P23971_P23971 or sp_P94547_P94547 or sp_P96575_P96575 or sp_P54616_P54616

29. Hexadecanoyl-[acyl-carrier protein:malonyl-CoA C-acyltransferase(decarboxylating, oxoacyl- and enoyl-reducing and thioester-hydrolysing) (rxn05354_c0), EC 1.3.1.104, 1.3.1.10
   H+ + NADPH + (2E)-Hexadecenoyl-[acp] => NADP + hexadecanoyl-acp  (cytosol)
   Genes: sp_O07610_O07610 or sp_O31826_O31826 or sp_P23971_P23971 or sp_P94547_P94547 or sp_P96575_P96575 or sp_P54616_P54616 or sp_P71079_P71079

30. (3R)-3-Hydroxybutanoyl-[acyl-carrier-protein] hydro-lyase (rxn05334_c0), EC 2.3.1.86
   (R)-3-Hydroxyoctanoyl-[acyl-carrier protein] => H2O + (2E)-Octenoyl-[acp]  (cytosol)
   Genes: sp_O07610_O07610 or sp_O31826_O31826 or sp_P23971_P23971 or sp_P94547_P94547 or sp_P96575_P96575 or sp_P94584_P94584

31. Octanoyl-[acyl-carrier protein]:malonyl-CoA C-acyltransferase(decarboxylating, oxoacyl- and enoyl-reducing) (rxn05325_c0), EC 2.3.1.86
   H+ + NADH + (2E)-Octenoyl-[acp] => NAD + Octanoyl-ACP  (cytosol)
   Genes: sp_O07610_O07610 or sp_O31826_O31826 or sp_P23971_P23971 or sp_P94547_P94547 or sp_P96575_P96575 or sp_P54616_P54616

32. fatty-acyl-ACP hydrolase (rxn08438_c0), EC 3.1.2.14
   H2O + Octanoyl-ACP => H+ + ACP + octanoate  (cytosol)

33. Octanoyl-[acyl-carrier protein]:malonyl-CoA C-acyltransferase(decarboxylating, oxoacyl- and enoyl-reducing and thioester-hydrolysing) (rxn05352_c0), EC 1.3.1.104, 1.3.1.10, 1.3.1.39
   H+ + NADPH + (2E)-Octenoyl-[acp] => NADP + Octanoyl-ACP  (cytosol)
   Genes: sp_O07610_O07610 or sp_O31826_O31826 or sp_P23971_P23971 or sp_P94547_P94547 or sp_P96575_P96575 or sp_P54616_P54616 or sp_P71079_P71079

34. (3R)-3-Hydroxypalmitoyl-[acyl-carrier-protein] hydro-lyase (rxn05335_c0), EC 2.3.1.86
   HMA <=> H2O + (2E)-Tetradecenoyl-[acp]  (cytosol)
   Genes: sp_O07610_O07610 or sp_O31826_O31826 or sp_P23971_P23971 or sp_P94547_P94547 or sp_P96575_P96575 or sp_P94584_P94584

35. Tetradecanoyl-[acyl-carrier protein]:malonyl-CoA C-acyltransferase(decarboxylating, oxoacyl- and enoyl-reducing) (rxn05323_c0), EC 2.3.1.86
   H+ + NADH + (2E)-Tetradecenoyl-[acp] => NAD + Myristoyl-ACP  (cytosol)
   Genes: sp_O07610_O07610 or sp_O31826_O31826 or sp_P23971_P23971 or sp_P94547_P94547 or sp_P96575_P96575 or sp_P54616_P54616

36. fatty-acyl-ACP hydrolase (rxn08434_c0), EC 3.1.2.14
   H2O + Myristoyl-ACP => H+ + ACP + Myristic acid  (cytosol)

37. Tetradecanoyl-[acyl-carrier protein]:malonyl-CoA C-acyltransferase(decarboxylating, oxoacyl- and enoyl-reducing and thioester-hydrolysing) (rxn05351_c0), EC 1.3.1.104, 1.3.1.10
   H+ + NADPH + (2E)-Tetradecenoyl-[acp] => NADP + Myristoyl-ACP  (cytosol)
   Genes: sp_O07610_O07610 or sp_O31826_O31826 or sp_P23971_P23971 or sp_P94547_P94547 or sp_P96575_P96575 or sp_P54616_P54616 or sp_P71079_P71079

38. Dodecanoyl-[acyl-carrier protein]: malonyl-CoA C-acyltransferase(decarboxylating, oxoacyl- and enoyl-reducing and thioester-hydrolysing) (rxn05355_c0), EC 1.3.1.104, 1.3.1.10, 1.3.1.39
   H+ + NADPH + (2E)-Dodecenoyl-[acp] => NADP + Dodecanoyl-ACP  (cytosol)
   Genes: sp_O07610_O07610 or sp_O31826_O31826 or sp_P23971_P23971 or sp_P94547_P94547 or sp_P96575_P96575 or sp_P54616_P54616 or sp_P71079_P71079

39. fatty-acyl-ACP hydrolase (rxn09456_c0), EC 3.1.2.14
   H2O + Octadecanoyl-ACP => H+ + ACP + ocdca  (cytosol)

40. RXN-9548 (rxn34724_c0), EC 3.1.2.14
   H2O + Stearoyl-[acyl-carrier protein] => H+ + ACP + ocdca  (cytosol)

Genes: sp_O07610_O07610, sp_O31826_O31826, sp_P23971_P23971, sp_P94547_P94547, sp_P96575_P96575, sp_P54616_P54616, sp_P94584_P94584, sp_P51831_P51831, sp_O07600_O07600, sp_O34340_O34340, sp_O34746_O34746, sp_O31782_O31782, sp_O31827_O31827, sp_P40806_P40806, sp_Q08787_Q08787, sp_P27206_P27206, sp_P39845_P39845, sp_P39846_P39846, sp_P39847_P39847, sp_P45745_P45745, sp_P94459_P94459, sp_Q04747_Q04747, sp_P71079_P71079, sp_O34787_O34787, sp_O34825_O34825, sp_O32220_O32220